D-Alanine metabolism in an organism or community that the file does not name
Subsystem of 1496.3068.PATRIC.KEGGprot.bhi (csbl/cdifficile_diet_interactions), a genome-scale metabolic model of an organism or community that the file does not name. It holds 3 reactions and 7 genes.
The model file names no subsystems; reactions are grouped by the subsystem or pathway that their identifiers have in BiGG, VMH, KEGG or MetaCyc, so a group may be only a fragment of its pathway.
Identifiers like cdf:CD630_34630 are KEGG genes, often of other species, which seem to stand in for this genome's matching genes.

- L-Alanine <=> D-Alanine in the cytosol. ALAR (EC 5.1.1.1), encoded by cdf:CD630_34630.
- (Ribitol phosphate)n + ATP + D-Alanine <=> O-D-Alanyl-poly(ribitol phosphate) + PPi + AMP + H+ in the cytosol. D-Alanine:poly(ribitol phosphate) ligase (AMP-forming) (EC 6.1.1.13), encoded by cdc:CD196_2695 or cdc:CD196_2697 or clb:Clo1100_0885 or bthi:BTK_29514.
- ATP + 2 D-Alanine => Ala-Ala + ADP + Phosphate + H+ in the cytosol. ALAALAr (EC 6.3.2.4), encoded by cdf:CD630_14080 or mmn:midi_01206.

Genes: cdc:CD196_2695, cdc:CD196_2697, clb:Clo1100_0885, bthi:BTK_29514, cdf:CD630_14080, mmn:midi_01206, cdf:CD630_34630